Pathway: Pyrimidine metabolism - Shigella dysenteriae Sd197
KEGG pathway sdy00240
Organism: Shigella dysenteriae Sd197 (Prokaryotes > Bacteria > Enterobacteria > Shigella)
Projected from a reference pathway through KEGG orthologs, so not all of it need apply to this organism.
Class: Metabolism > Nucleotide metabolism

De novo pyrimidine biosynthesis, glutamine (+ PRPP) => UMP (module M00051, complete in this genome):
(1) L-Glutamine => Carbamoyl phosphate. 2 ATP + L-Glutamine + HCO3- + H2O <=> 2 ADP + Orthophosphate + L-Glutamate + Carbamoyl phosphate (R00575, EC 6.3.5.5). Catalysed by carbamoyl-phosphate synthase large subunit: carB (SDY_0055); carbamoyl-phosphate synthase small subunit: carA (SDY_0054).
(2) Carbamoyl phosphate => N-Carbamoyl-L-aspartate. Carbamoyl phosphate + L-Aspartate <=> Orthophosphate + N-Carbamoyl-L-aspartate (R01397, EC 2.1.3.2). Catalysed by aspartate carbamoyltransferase catalytic subunit: pyrB (SDY_4264); aspartate carbamoyltransferase regulatory subunit: pyrI (SDY_4263).
(3) N-Carbamoyl-L-aspartate <=> (S)-Dihydroorotate. (S)-Dihydroorotate + H2O <=> N-Carbamoyl-L-aspartate (R01993, EC 3.5.2.3). Catalysed by dihydroorotase: pyrC (SDY_2091).
(4) (S)-Dihydroorotate <=> Orotate. (S)-Dihydroorotate + Quinone <=> Orotate + Hydroquinone (R01868, EC 1.3.5.2). Catalysed by dihydroorotate dehydrogenase: pyrD (SDY_0918).
(5) Orotate + 5-Phospho-alpha-D-ribose 1-diphosphate <=> Orotidine 5'-phosphate. Orotidine 5'-phosphate + Diphosphate <=> Orotate + 5-Phospho-alpha-D-ribose 1-diphosphate (R01870, EC 2.4.2.10). Catalysed by orotate phosphoribosyltransferase: pyrE (SDY_4073).
(6) Orotidine 5'-phosphate => UMP. Orotidine 5'-phosphate <=> UMP + CO2 (R00965, EC 4.1.1.23). Catalysed by orotidine-5'-phosphate decarboxylase: pyrF (SDY_1357).

Pyrimidine deoxyribonucleotide biosynthesis, UDP => dTTP (module M00938, complete in this genome):
(1) UDP => dUDP. dUDP + Thioredoxin disulfide + H2O <=> Thioredoxin + UDP (R02018, EC 1.17.4.1). Catalysed by ribonucleoside-diphosphate reductase alpha chain: nrdA (SDY_2428), nrdE (SDY_2868); ribonucleoside-diphosphate reductase beta chain: nrdB (SDY_2429), nrdF (SDY_2869).
(2) dUDP <=> dUTP. ATP + dUDP <=> ADP + dUTP (R02331, EC 2.7.4.6). Catalysed by nucleoside-diphosphate kinase: ndk (SDY_2714).
(3) dUTP => dUMP. dUTP + H2O <=> dUMP + Diphosphate (R02100, EC 3.6.1.23). Catalysed by dUTP diphosphatase: dut (SDY_4070).
(4) dUMP => dTMP. dUMP + 5,10-Methylenetetrahydrofolate <=> Dihydrofolate + dTMP (R02101, EC 2.1.1.45). Catalysed by thymidylate synthase: thyA (SDY_3044).
(5) dTMP => dTDP. ATP + dTMP <=> ADP + dTDP (R02094, EC 2.7.4.9). Catalysed by dTMP kinase: tmk (SDY_2052).
(6) dTDP <=> dTTP. ATP + dTDP <=> ADP + dTTP (R02093, EC 2.7.4.6). Catalysed by nucleoside-diphosphate kinase: ndk.

Pyrimidine ribonucleotide biosynthesis, UMP => UDP/UTP,CDP/CTP (module M00052, complete in this genome):
(1) UMP <=> UDP. ATP + UMP <=> ADP + UDP (R00158, EC 2.7.4.22). Catalysed by uridylate kinase: pyrH (SDY_0187).
(2) UDP <=> UTP. ATP + UDP <=> ADP + UTP (R00156, EC 2.7.4.6). Catalysed by nucleoside-diphosphate kinase: ndk.
(3) UTP => CTP. ATP + UTP + Ammonia <=> ADP + Orthophosphate + CTP (R00571, EC 6.3.4.2). Catalysed by CTP synthase: pyrG (SDY_2997). Alternatively: ATP + UTP + L-Glutamine + H2O <=> ADP + Orthophosphate + CTP + L-Glutamate (R00573, EC 6.3.4.2). Catalysed by CTP synthase: pyrG.
(4) CTP <=> CDP. ATP + CDP <=> ADP + CTP (R00570, EC 2.7.4.6). Catalysed by nucleoside-diphosphate kinase: ndk.

Deoxyribonucleotide biosynthesis, ADP/GDP/CDP/UDP => dATP/dGTP/dCTP/dUTP (module M00053, complete in this genome):
(1) ADP => dADP. dADP + Thioredoxin disulfide + H2O <=> Thioredoxin + ADP (R02017, EC 1.17.4.1). Catalysed by ribonucleoside-diphosphate reductase alpha chain: nrdA, nrdE; ribonucleoside-diphosphate reductase beta chain: nrdB, nrdF.
(2) dADP => dATP. ATP + dADP <=> ADP + dATP (R01137, EC 2.7.4.6). Catalysed by nucleoside-diphosphate kinase: ndk.
(3) New starting compound: GDP => dGDP. dGDP + Thioredoxin disulfide + H2O <=> GDP + Thioredoxin (R02019, EC 1.17.4.1). Catalysed by ribonucleoside-diphosphate reductase alpha chain: nrdA, nrdE; ribonucleoside-diphosphate reductase beta chain: nrdB, nrdF.
(4) dGDP => dGTP. ATP + dGDP <=> ADP + dGTP (R01857, EC 2.7.4.6). Catalysed by nucleoside-diphosphate kinase: ndk.
(5) New starting compound: CDP => dCDP. dCDP + Thioredoxin disulfide + H2O <=> Thioredoxin + CDP (R02024, EC 1.17.4.1). Catalysed by ribonucleoside-diphosphate reductase alpha chain: nrdA, nrdE; ribonucleoside-diphosphate reductase beta chain: nrdB, nrdF.
(6) dCDP <=> dCTP. ATP + dCDP <=> ADP + dCTP (R02326, EC 2.7.4.6). Catalysed by nucleoside-diphosphate kinase: ndk.
(7) New starting compound: UDP => dUDP. Reaction R02018 (nrdA, nrdE, nrdB, nrdF), as in step 1 of module M00938.
(8) dUDP <=> dUTP. Reaction R02331 (ndk), as in step 2 of module M00938.

Pyrimidine degradation, uracil => 3-hydroxypropanoate (module M00939, partly present):
(1) Uracil => (Z)-3-Ureidoacrylate peracid. Uracil + Reduced FMN + Oxygen <=> (Z)-3-Ureidoacrylate peracid + FMN (R09936, EC 1.14.99.46). Catalysed by pyrimidine oxygenase: SDY_0987; flavin reductase: SDY_0982.
(2) (Z)-3-Ureidoacrylate peracid => (Z)-3-Peroxyaminoacrylate. Reaction R09947. No gene is listed for this step.
(3) (Z)-3-Peroxyaminoacrylate <=> Aminoacrylate (R09982). Catalysed by aminoacrylate peracid reductase: SDY_0985.
(4) Aminoacrylate => 3-Oxopropanoate. Aminoacrylate + H2O <=> 3-Oxopropanoate + Ammonia (R09983, EC 3.5.1.-). Catalysed by aminoacrylate hydrolase: SDY_0984.
(5) 3-Oxopropanoate => 3-Hydroxypropanoate. 3-Hydroxypropanoate + NADP+ <=> 3-Oxopropanoate + NADPH + H+ (R09289, EC 1.1.1.-). Catalysed by 3-hydroxypropanoate dehydrogenase: SDY_0983; 3-hydroxy acid dehydrogenase / malonic semialdehyde reductase: ydfG (SDY_1586).

Further reactions:
Uracil <=> 5,6-Dihydrouracil. 5,6-Dihydrouracil + NAD+ <=> Uracil + NADH + H+ (R00977, EC 1.3.1.1). Catalysed by dihydropyrimidine dehydrogenase (NAD+) subunit PreT: SDY_2140.
Thymine <=> (R)-5,6-Dihydrothymine. (R)-5,6-Dihydrothymine + NAD+ <=> Thymine + NADH + H+ (R11026, EC 1.3.1.1). Catalysed by dihydropyrimidine dehydrogenase (NAD+) subunit PreT: SDY_2140.
Uracil => UMP. UMP + Diphosphate <=> Uracil + 5-Phospho-alpha-D-ribose 1-diphosphate (R00966, EC 2.4.2.9). Catalysed by uracil phosphoribosyltransferase: upp (SDY_2687).
UMP => Uridine. UMP + H2O <=> Uridine + Orthophosphate (R00963, EC 3.1.3.5, 3.1.3.-). Catalysed by 5'-nucleotidase: nagD (SDY_0609); 5'/3'-nucleotidase: surE (SDY_2943); pyrimidine 5'-nucleotidase: yjjG (SDY_4633); 5'-nucleotidase / UDP-sugar diphosphatase: ushA (SDY_0438), ushA (SDY_P064).
Uridine => UMP. ATP + Uridine <=> ADP + UMP (R00964, EC 2.7.1.48). Catalysed by uridine kinase: udk (SDY_2196).
UMP => Uracil. UMP + H2O <=> Uracil + D-Ribose 5-phosphate (R12955, EC 3.2.2.10). Catalysed by pyrimidine/purine-5'-nucleotide nucleosidase: ygdH (SDY_3012).
Uridine => UMP. UTP + Uridine <=> UDP + UMP (R00967). Catalysed by uridine kinase: udk.
Uridine => UMP. GTP + Uridine <=> GDP + UMP (R00968, EC 2.7.1.48). Catalysed by uridine kinase: udk.
Uridine => UMP. ITP + Uridine <=> IDP + UMP (R00970). Catalysed by uridine kinase: udk.
Uridine => Uracil. Uridine + H2O <=> Uracil + D-Ribose (R01080, EC 3.2.2.8). Catalysed by ribosylpyrimidine nucleosidase: yeiK (SDY_2104); non-specific riboncleoside hydrolase: yaaF (SDY_0052).
Uridine <=> Uracil. Uridine + Orthophosphate <=> Uracil + alpha-D-Ribose 1-phosphate (R01876, EC 2.4.2.2, 2.4.2.3). Catalysed by uridine phosphorylase: udp (SDY_3912); purine/pyrimidine-nucleoside phosphorylase: yaiE (SDY_0352).
Uridine => UMP. dGTP + Uridine <=> dGDP + UMP (R01880). Catalysed by uridine kinase: udk.
Uridine => UMP. dTTP + Uridine <=> dTDP + UMP (R02097). Catalysed by uridine kinase: udk.
Uridine => UMP. dCTP + Uridine <=> dCDP + UMP (R02327). Catalysed by uridine kinase: udk.
Uridine => UMP. dUTP + Uridine <=> dUDP + UMP (R02332). Catalysed by uridine kinase: udk.
dUMP => dUDP. ATP + dUMP <=> ADP + dUDP (R02098, EC 2.7.4.9). Catalysed by dTMP kinase: tmk.
dUMP => Deoxyuridine. dUMP + H2O <=> Deoxyuridine + Orthophosphate (R02102, EC 3.1.3.5, 3.1.3.89, 3.1.3.-). Catalysed by 5'-nucleotidase: nagD; 5'/3'-nucleotidase: surE; 5'-deoxynucleotidase: SDY_2487; pyrimidine 5'-nucleotidase: yjjG; 5'-nucleotidase / UDP-sugar diphosphatase: ushA.
Deoxyuridine => dUMP. ATP + Deoxyuridine <=> ADP + dUMP (R02099, EC 2.7.1.21). Catalysed by thymidine kinase: tdk (SDY_1290).
Deoxyuridine <=> Uracil. Deoxyuridine + Orthophosphate <=> Uracil + 2-Deoxy-D-ribose 1-phosphate (R02484, EC 2.4.2.3, 2.4.2.4). Catalysed by uridine phosphorylase: udp; thymidine phosphorylase: deoA (SDY_4642).
dTMP => Thymidine. dTMP + H2O <=> Thymidine + Orthophosphate (R01569, EC 3.1.3.5, 3.1.3.89, 3.1.3.-). Catalysed by 5'-nucleotidase: nagD; 5'/3'-nucleotidase: surE; 5'-deoxynucleotidase: SDY_2487; pyrimidine 5'-nucleotidase: yjjG; 5'-nucleotidase / UDP-sugar diphosphatase: ushA.
Thymidine => dTMP. ATP + Thymidine <=> ADP + dTMP (R01567, EC 2.7.1.21). Catalysed by thymidine kinase: tdk.
dTMP => Thymine. dTMP + H2O <=> Thymine + 2-Deoxy-D-ribose 1-phosphate (R12956, EC 3.2.2.10). Catalysed by pyrimidine/purine-5'-nucleotide nucleosidase: ygdH.
Thymidine <=> Thymine + 2-Deoxy-D-ribose 1-phosphate. Thymidine + Orthophosphate <=> Thymine + 2-Deoxy-D-ribose 1-phosphate (R01570, EC 2.4.2.2, 2.4.2.4). Catalysed by thymidine phosphorylase: deoA; purine/pyrimidine-nucleoside phosphorylase: yaiE.
dTTP => dTMP. dTTP + H2O <=> dTMP + Diphosphate (R11323, EC 3.6.1.9, 3.6.1.-). Catalysed by nucleoside triphosphate diphosphatase: mazG (SDY_2998); nucleoside triphosphate pyrophosphatase: yhdE (SDY_3423).
UTP => UMP. UTP + H2O <=> UMP + Diphosphate (R00662, EC 3.6.1.9, 3.6.1.-). Catalysed by nucleoside triphosphate diphosphatase: mazG; nucleoside triphosphate pyrophosphatase: yhdE; UTP pyrophosphatase: ygjP (SDY_3268).
UTP => dUTP. UTP + Formate <=> dUTP + CO2 + H2O (R11635, EC 1.1.98.6). Catalysed by ribonucleoside-triphosphate reductase (formate): nrdD (SDY_4257).
CTP => CMP. CTP + H2O <=> CMP + Diphosphate (R00515, EC 3.6.1.65, 3.6.1.9, 3.6.1.-). Catalysed by nucleoside triphosphate diphosphatase: mazG; nucleoside triphosphate pyrophosphatase: yhdE; (d)CTP diphosphatase: SDY_1516.
CMP => Cytosine. CMP + H2O <=> Cytosine + D-Ribose 5-phosphate (R00510, EC 3.2.2.10). Catalysed by pyrimidine/purine-5'-nucleotide nucleosidase: ygdH.
Cytosine <=> Cytidine. Cytidine + Orthophosphate <=> Cytosine + alpha-D-Ribose 1-phosphate (R02296, EC 2.4.2.2). Catalysed by purine/pyrimidine-nucleoside phosphorylase: yaiE.
Cytidine => CMP. ATP + Cytidine <=> ADP + CMP (R00513, EC 2.7.1.48). Catalysed by uridine kinase: udk.
CMP => Cytidine. CMP + H2O <=> Cytidine + Orthophosphate (R00511, EC 3.1.3.5, 3.1.3.-). Catalysed by 5'-nucleotidase: nagD; 5'/3'-nucleotidase: surE; pyrimidine 5'-nucleotidase: yjjG; 5'-nucleotidase / UDP-sugar diphosphatase: ushA.
Cytidine => CMP. UTP + Cytidine <=> UDP + CMP (R00516). Catalysed by uridine kinase: udk.
CMP <=> CDP. ATP + CMP <=> ADP + CDP (R00512, EC 2.7.4.25). Catalysed by CMP/dCMP kinase: cmk (SDY_2348).
dCTP => dCMP. dCTP + H2O <=> dCMP + Diphosphate (R01668, EC 3.6.1.65). Catalysed by (d)CTP diphosphatase: SDY_1516.
dCMP => Deoxycytidine. dCMP + H2O <=> Deoxycytidine + Orthophosphate (R01664, EC 3.1.3.5, 3.1.3.89, 3.1.3.-). Catalysed by 5'-nucleotidase: nagD; 5'/3'-nucleotidase: surE; 5'-deoxynucleotidase: SDY_2487; pyrimidine 5'-nucleotidase: yjjG; 5'-nucleotidase / UDP-sugar diphosphatase: ushA.
dCMP <=> dCDP. ATP + dCMP <=> ADP + dCDP (R01665, EC 2.7.4.25). Catalysed by CMP/dCMP kinase: cmk.
2'-Deoxy-5-hydroxymethylcytidine-5'-diphosphate => 2'-Deoxy-5-hydroxymethylcytidine-5'-triphosphate. 2'-Deoxy-5-hydroxymethylcytidine-5'-diphosphate + ATP <=> 2'-Deoxy-5-hydroxymethylcytidine-5'-triphosphate + ADP (R00139, EC 2.7.4.6). Catalysed by nucleoside-diphosphate kinase: ndk.
Deoxycytidine => Deoxyuridine. Deoxycytidine + H2O <=> Deoxyuridine + Ammonia (R02485, EC 3.5.4.5). Catalysed by cytidine deaminase: cdd (SDY_2144).
dCTP => dUTP. dCTP + H2O <=> dUTP + Ammonia (R02325, EC 3.5.4.13). Catalysed by dCTP deaminase: dcd (SDY_2197).
Cytidine => CMP. GTP + Cytidine <=> GDP + CMP (R00517, EC 2.7.1.48). Catalysed by uridine kinase: udk.
Cytidine => CMP. dATP + Cytidine <=> dADP + CMP (R01548). Catalysed by uridine kinase: udk.
Cytidine => Uridine. Cytidine + H2O <=> Uridine + Ammonia (R01878, EC 3.5.4.5). Catalysed by cytidine deaminase: cdd.
Cytidine => CMP. dGTP + Cytidine <=> dGDP + CMP (R02091). Catalysed by uridine kinase: udk.
Cytidine => Cytosine. Cytidine + H2O <=> Cytosine + D-Ribose (R02137, EC 3.2.2.8). Catalysed by ribosylpyrimidine nucleosidase: yeiK; non-specific riboncleoside hydrolase: yaaF.
Cytidine => CMP. dCTP + Cytidine <=> dCDP + CMP (R02371). Catalysed by uridine kinase: udk.
Cytidine => CMP. dUTP + Cytidine <=> dUDP + CMP (R02372). Catalysed by uridine kinase: udk.
CTP => dCTP. CTP + Formate <=> dCTP + CO2 + H2O (R11636, EC 1.1.98.6). Catalysed by ribonucleoside-triphosphate reductase (formate): nrdD.
2',3'-Cyclic UMP => 3'-UMP. 2',3'-Cyclic UMP + H2O <=> 3'-UMP (R03538, EC 3.1.4.16). Catalysed by 2',3'-cyclic-nucleotide 2'-phosphodiesterase / 3'-nucleotidase: cpdB (SDY_4383).
3'-UMP => Uridine. 3'-UMP + H2O <=> Uridine + Orthophosphate (R01877, EC 3.1.3.6). Catalysed by 2',3'-cyclic-nucleotide 2'-phosphodiesterase / 3'-nucleotidase: cpdB; 5'/3'-nucleotidase: surE.
2',3'-Cyclic CMP => 3'-CMP. 2',3'-Cyclic CMP + H2O <=> 3'-CMP (R03929, EC 3.1.4.16). Catalysed by 2',3'-cyclic-nucleotide 2'-phosphodiesterase / 3'-nucleotidase: cpdB.
3'-CMP => Cytidine. 3'-CMP + H2O <=> Cytidine + Orthophosphate (R02370, EC 3.1.3.6). Catalysed by 2',3'-cyclic-nucleotide 2'-phosphodiesterase / 3'-nucleotidase: cpdB; 5'/3'-nucleotidase: surE.

Modules complete in this genome:
De novo pyrimidine biosynthesis, glutamine (+ PRPP) => UMP (M00051)
Pyrimidine ribonucleotide biosynthesis, UMP => UDP/UTP,CDP/CTP (M00052)
Deoxyribonucleotide biosynthesis, ADP/GDP/CDP/UDP => dATP/dGTP/dCTP/dUTP (M00053)
Pyrimidine deoxyribonucleotide biosynthesis, UDP => dTTP (M00938)
